679192.3 (emmamglass/ProbioticsAndWomensHealth): Glycine, serine and threonine metabolism
Organism: Bulleidia extructa W1219
9 reactions and 9 genes.
The model file names no subsystems; reactions are grouped by the subsystem or pathway that their identifiers have in BiGG, VMH, KEGG or MetaCyc, so a group may be only a fragment of its pathway.
Gene identifiers with a prefix, such as pma:Pro_0515, appear to be sequence matches in KEGG and can belong to other species.

reaction | equation | compartment | EC | gene rule | PMID
L-O-Phosphoserine phosphohydrolase | phosphoserine + H2O → L-Serine + Phosphate | cytosol | 3.1.3.3 | pma:Pro_0515 or pmb:A9601_05711 | -
L-Serine Ammonia-Lyase | L-Serine → NH3 + Pyruvate | cytosol | 4.2.1.13, 4.3.1.17, 4.3.1.19 | aarg:Aargi30884_03840 or roc:HF520_15065 | -
Serine--Pyruvate Aminotransferase | Pyruvate + L-Serine ⇌ L-Alanine + Hydroxypyruvate | cytosol | 2.6.1.51 | paru:CYR75_05580 | -
Serine--Glyoxylate Aminotransferase | Glyoxalate + L-Serine ⇌ Hydroxypyruvate + Glycine | cytosol | 2.6.1.45 | paru:CYR75_05580 | -
Glycine Transaminase | Glyoxalate + L-Glutamate ⇌ 2-Oxoglutarate + Glycine | cytosol | 2.6.1.4, 2.6.1.44 | paru:CYR75_05580 | -
Cdp-Diacylglycerol:L-Serine 3-Phosphatidyltransferase | L-Serine + CDP-diacylglycerol ⇌ ps_BS + CMP + H+ | cytosol | 2.7.8.8 | eri:EEI45_03335 | -
Creatine amidinohydrolase | Creatine + H2O → Urea + Sarcosine | cytosol | 3.5.3.3 | rsq:Rsph17025_2498 | -
ATP:L-homoserine O-phosphotransferase | L-Homoserine + ATP → O-Phospho-L-homoserine + ADP + H+ | cytosol | 2.7.1.39 | hsw:Hsw_PA0101 | -
Aspartate-Semialdehyde Dehydrogenase | 4-Phospho-L-aspartate + NADPH + H+ ⇌ L-Aspartate4-semialdehyde + NADP + Phosphate | cytosol | 1.2.1.11 | kci:CKCE_0405 | -